SRR9274652.asm1 (Gibbons-Lab/2021_microbiome_course_data): Arginine and proline metabolism
Organism: an organism or community that the file does not name
30 reactions and 19 genes.
The model file names no subsystems; reactions are grouped by the subsystem or pathway that their identifiers have in BiGG, VMH, KEGG or MetaCyc, so a group may be only a fragment of its pathway.

1. 4-aminobutyrate transaminase, EC 2.6.1.19
   4-Aminobutanoate + 2-Oxoglutarate → L-Glutamate + Succinic semialdehyde  (cytosol)
   Genes: k141_19_36

2. N-acetylglutamate synthase, EC 2.3.1.1
   Acetyl-CoA + L-Glutamate → N-Acetyl-L-glutamate + Coenzyme A + H+  (cytosol)
   Genes: k141_19_37 or k141_19_38

3. Acetylglutamate kinase, EC 2.7.2.8
   N-Acetyl-L-glutamate + ATP → N-Acetyl-L-glutamyl 5-phosphate + ADP  (cytosol)
   Genes: k141_19_37

4. N-acetyl-g-glutamyl-phosphate reductase, EC 1.2.1.38
   N-Acetyl-L-glutamate 5-semialdehyde + Nicotinamide adenine dinucleotide phosphate + Phosphate ⇌ N-Acetyl-L-glutamyl 5-phosphate + H+ + Nicotinamide adenine dinucleotide phosphate - reduced  (cytosol)
   Genes: k141_19_39

5. Acetylornithine transaminase, EC 2.6.1.11
   N2-Acetyl-L-ornithine + 2-Oxoglutarate ⇌ N-Acetyl-L-glutamate 5-semialdehyde + L-Glutamate  (cytosol)
   Genes: k141_19_36

6. Glutamate 5-kinase, EC 2.7.2.11
   ATP + L-Glutamate → ADP + L-Glutamate 5-phosphate  (cytosol)
   Genes: k141_19_5 or k141_32_450

7. Glutamate-5-semialdehyde dehydrogenase, EC 1.2.1.41
   L-Glutamate 5-phosphate + H+ + Nicotinamide adenine dinucleotide phosphate - reduced → L-Glutamate 5-semialdehyde + Nicotinamide adenine dinucleotide phosphate + Phosphate  (cytosol)
   Genes: k141_19_5

8. L-glutamate 5-semialdehyde dehydratase (spontaneous)
   L-Glutamate 5-semialdehyde → 1-Pyrroline-5-carboxylate + H2O + H+  (cytosol)
   Genes: none (spontaneous)

9. Pyrroline-5-carboxylate reductase, EC 1.5.1.2
   1-Pyrroline-5-carboxylate + 2 H+ + Nicotinamide adenine dinucleotide phosphate - reduced → Nicotinamide adenine dinucleotide phosphate + L-Proline  (cytosol)
   Genes: k141_32_58

10. Pyrroline-5-carboxylate reductase(nadh), EC 1.5.1.2, 1.5.99.8
   1-Pyrroline-5-carboxylate + 2 H+ + Nicotinamide adenine dinucleotide - reduced → Nicotinamide adenine dinucleotide + L-Proline  (cytosol)
   Genes: k141_32_58

11. Ornithine transaminase, EC 2.6.1.13
   2-Oxoglutarate + Ornithine ⇌ L-Glutamate 5-semialdehyde + L-Glutamate  (cytosol)
   Genes: k141_19_36

12. Glutamate 5 semialdehyde dehydrogenase, EC 1.2.1.41
   L-Glutamate 5-phosphate + H+ + Nicotinamide adenine dinucleotide - reduced → L-Glutamate 5-semialdehyde + Nicotinamide adenine dinucleotide + Phosphate  (cytosol)
   Genes: k141_19_5

13. Succinate-semialdehyde dehydrogenase (NAD), EC 1.2.1.16, 1.2.1.24
   H2O + Nicotinamide adenine dinucleotide + Succinic semialdehyde → 2 H+ + Nicotinamide adenine dinucleotide - reduced + Succinate  (cytosol)
   Genes: k141_32_376

14. Succinate-semialdehyde dehydrogenase (NADP), EC 1.2.1.16, 1.2.1.79
   H2O + Nicotinamide adenine dinucleotide phosphate + Succinic semialdehyde → 2 H+ + Nicotinamide adenine dinucleotide phosphate - reduced + Succinate  (cytosol)
   Genes: k141_32_376

15. Acetylornithine deacetylase, EC 3.5.1.14, 3.5.1.16
   N2-Acetyl-L-ornithine + H2O → Acetate + Ornithine  (cytosol)
   Genes: k141_19_38 or k141_28_25

16. Ornithine carbamoyltransferase, EC 2.1.3.3
   Carbamoyl phosphate + Ornithine ⇌ L-Citrulline + H+ + Phosphate  (cytosol)
   Genes: k141_19_35

17. Argininosuccinate synthase, EC 6.3.4.5
   L-Aspartate + ATP + L-Citrulline → AMP + N(omega)-(L-Arginino)succinate + H+ + Diphosphate  (cytosol)
   Genes: k141_19_32 or k141_19_33

18. Argininosuccinate lyase, EC 4.3.2.1
   N(omega)-(L-Arginino)succinate ⇌ L-Arginine + Fumarate  (cytosol)
   Genes: k141_19_32 or k141_32_120

19. L Arginine pyruvate transaminase, EC 2.6.1.84
   L-Arginine + Pyruvate ⇌ 2-Oxoarginine + L-Alanine  (cytosol)
   Genes: k141_32_449

20. Adenosylmethionine decarboxylase, EC 4.1.1.50
   S-Adenosyl-L-methionine + H+ → S-Adenosylmethioninamine + CO2  (cytosol)

21. Spermidine synthase, EC 2.5.1.16
   S-Adenosylmethioninamine + Putrescine → 5-Methylthioadenosine + H+ + Spermidine  (cytosol)

22. Methylthioadenosine nucleosidase, EC 3.2.2.16, 3.2.2.9
   5-Methylthioadenosine + H2O → 5-Methylthio-D-ribose + Adenine  (cytosol)
   Genes: k141_32_419

23. 5-methylthioribose kinase, EC 2.7.1.100
   5-Methylthio-D-ribose + ATP → 5-Methylthio-5-deoxy-D-ribose 1-phosphate + ADP + H+  (cytosol)

24. 5-methylthioribose-1-phosphate isomerase, EC 5.3.1.23
   5-Methylthio-5-deoxy-D-ribose 1-phosphate ⇌ 5-Methylthio-5-deoxy-D-ribulose 1-phosphate  (cytosol)

25. 5-Methylthio-5-deoxy-D-ribulose 1-phosphate dehydratase, EC 4.2.1.109
   5-Methylthio-5-deoxy-D-ribulose 1-phosphate → 2,3-diketo-5-methylthio-1-phosphopentane + H2O  (cytosol)

26. Carbamoyl-phosphate synthase (glutamine-hydrolysing), EC 6.3.5.5
   2 ATP + L-Glutamine + H2O + Bicarbonate → 2 ADP + Carbamoyl phosphate + L-Glutamate + 2 H+ + Phosphate  (cytosol)
   Genes: k141_29_171 or k141_32_139 or k141_32_140 or (k141_32_139 and k141_32_140) or (k141_32_139 and k141_32_482)

27. L erythro 4 Hydroxyglutamate2 oxoglutarate aminotransferase, EC 2.6.1.23
   2-Oxoglutarate + L erythro 4 Hydroxyglutamate → 4 Hydroxy 2 oxoglutarate + L-Glutamate  (cytosol)
   Genes: k141_32_449

28. L hydroxyproline reductase  NADP, EC 1.5.1.12, 1.5.1.2
   L 1 Pyrroline 3 hydroxy 5 carboxylate + 2 H+ + Nicotinamide adenine dinucleotide phosphate - reduced ⇌ Trans 4 Hydroxy L proline + Nicotinamide adenine dinucleotide phosphate  (cytosol)
   Genes: k141_32_58

29. Trans-4-Hydroxy-L-proline:NAD+ 5-oxidoreductase Arginine and proline metabolism EC:1.5.1.2, EC 1.5.1.12
   Trans 4 Hydroxy L proline + Nicotinamide adenine dinucleotide ⇌ L 1 Pyrroline 3 hydroxy 5 carboxylate + 2 H+ + Nicotinamide adenine dinucleotide - reduced  (cytosol)
   Genes: k141_32_58

30. L-1-pyrroline-3-hydroxy-5-carboxylate dehydrogenase, EC 1.2.1.88, 1.5.1.12
   L 1 Pyrroline 3 hydroxy 5 carboxylate + 2 H2O + Nicotinamide adenine dinucleotide → L erythro 4 Hydroxyglutamate + H+ + Nicotinamide adenine dinucleotide - reduced  (cytosol)